Cardiolipin Biosynthesis CL(18:2(9Z,11Z)/18:2(9Z,12Z)/18:2(9Z,11Z)/18:2(9Z,12Z)) (SMP0294161)

Organism: Mus musculus
Category: Metabolite Pathway / Metabolic
Propagated by homology from SMP0216576

Summary:
Cardiolipin (CL) is an important component of the inner mitochondrial membrane where it constitutes about 20% of the total lipid composition. It is essential for the optimal function of numerous enzymes that are involved in mitochondrial energy metabolism (Wikipedia). Cardiolipin biosynthesis occurs mainly in the mitochondria, but there also exists an alternative synthesis route for CDP-diacylglycerol that takes place in the endoplasmic reticulum. This second route may supplement this pathway. All membrane-localized enzymes are coloured dark green in the image. First, dihydroxyacetone phosphate (or glycerone phosphate) from glycolysis is used by the cytosolic enzyme glycerol-3-phosphate dehydrogenase [NAD(+)] to synthesize sn-glycerol 3-phosphate. Second, the mitochondrial outer membrane enzyme glycerol-3-phosphate acyltransferase esterifies an acyl-group to the sn-1 position of sn-glycerol 3-phosphate to form 1-acyl-sn-glycerol 3-phosphate (lysophosphatidic acid or LPA). Third, the enzyme 1-acyl-sn-glycerol-3-phosphate acyltransferase converts LPA into phosphatidic acid (PA or 1,2-diacyl-sn-glycerol 3-phosphate) by esterifying an acyl-group to the sn-2 position of the glycerol backbone. PA is then transferred to the inner mitochondrial membrane to continue cardiolipin synthesis. Fourth, magnesium-dependent phosphatidate cytidylyltransferase catalyzes the conversion of PA into CDP-diacylglycerol. Fifth, CDP-diacylglycerol--glycerol-3-phosphate 3-phosphatidyltransferase synthesizes phosphatidylglycerophosphate (PGP). Sixth, phosphatidylglycerophosphatase and protein-tyrosine phosphatase dephosphorylates PGP to form phosphatidylglycerol (PG). Last, cardiolipin synthase catalyzes the synthesis of cardiolipin by transferring a phosphatidyl group from a second CDP-diacylglycerol to PG. It requires a divalent metal cation cofactor.

References:
PMID 3027100, PMID 3755721, PMID 3015943, PMID 1721057, PMID 16682971, PMID 16141072